Pathway: Protein export - Pseudomonas sp. Lz4W
KEGG pathway pslz03060
Organism: Pseudomonas sp. Lz4W (Prokaryotes > Bacteria > other Gammaproteobacteria > Pseudomonas)
Derived from the reference map by orthology, which does not show that the pathway is active here.
Only part of this genome's gene assignments is listed here.
Class: Genetic Information Processing > Folding, sorting and degradation

The protein export is the active transport of proteins from the cytoplasm to the exterior of the cell, or to the periplasmic compartment in Gram-negative bacteria. The sec dependent pathway is the general protein export system that transports newly synthesized proteins into or across the cell membrane. The translocation channel is formed from a conserved trimeric membrane protein complex, called the Sec61/SecY complex. The twin-arginine translocation (Tat) pathway is another protein transport system that transports folded proteins in bacteria, archaea, and chloroplasts. Many Tat systems comprise three functionally different membrane proteins, TatA, TatB, and TatC, but TatA and TatE seem to have overlapping functions, with TatA having by far the more important role.

## Genes
ffs (B195_008055): signal recognition particle 4.5S RNA [K01983]
tatA (B195_020925): sec-independent protein translocase protein TatA [K03116]
